sucrose degradation II (sucrose synthase) in Eubacterium limosum
Subsystem of Generated by homology with MetaCyc database (JunGeng/Microbiota-D3), a genome-scale metabolic model of Eubacterium limosum. It holds 3 reactions and 3 genes.

- alpha-D-glucopyranose 1-phosphate + H+ + UTP ⇌ UDP-alpha-D-glucose + diphosphate in the system. UTP-glucose-1-phosphate uridylyltransferase;UTP--glucose-1-phosphate uridylyltransferase;UDP-glucose pyrophosphorylase;UTPmdashglucose-1-phosphate uridylyltransferase;UTP:glucose-1-phosphate uridylyltransferase;UDP-galactose/glucose pyrophosphorylase;UDP-D-glucose pyrophosphorylase (EC 2.7.7.64, 2.7.7.9), encoded by galU. PMID 16829585. Rhea 19892; KEGG R00289.
- alpha-D-glucopyranose 1-phosphate ⇌ D-glucose-6-phosphate in the system. phosphoglucomutase;alpha-phosphoglucomutase (EC 5.4.2.2), encoded by B2M23_RS05945. Rhea 23539; KEGG R00959.
- D-glucose-6-phosphate ⇌ beta-D-fructofuranose 6-phosphate in the system. phosphohexose isomerase;phosphoglucose isomerase;glucose-6-phosphate isomerase;Glucose-6-phosphate isomerase;glucose 6-phosphate isomerase (EC 5.3.1.9), encoded by B2M23_RS14760. Rhea 11819; KEGG R00771.